One subsystem of iCN718 strain model 696749.3, a genome-scale metabolic model of Acinetobacter baumannii strain 696749.3: 7 reactions and 13 genes.

- ATP C10H12N5O13P3 + L-Glutamate + Ammonium → ADP C10H12N5O10P2 + L-Glutamine + H+ + Phosphate in the cytosol. Glutamine synthetase (EC 6.3.1.2), encoded by ABAYE1126 or ABAYE1425.
- 2 ATP C10H12N5O13P3 + L-Glutamine + H2O + Bicarbonate → 2 ADP C10H12N5O10P2 + Carbamoyl phosphate + L-Glutamate + 2 H+ + Phosphate in the cytosol. Carbamoyl-phosphate synthase (glutamine-hydrolysing) (EC 6.3.5.5), encoded by carB and ABAYE0801.
- ATP C10H12N5O13P3 + L-Glutamate + TRNA (Glu) → AMP C10H12N5O7P + L-Glutamyl-tRNA(Glu) + Diphosphate in the cytosol. Glutamyl-tRNA synthetase (EC 6.1.1, 6.1.1.17, 6.1.1.24), encoded by ABAYE0277.
- ATP C10H12N5O13P3 + L-Glutamine + L-Glutamyl-tRNA(Gln) + H2O ⇌ ADP C10H12N5O10P2 + L-Glutaminyl-tRNA(Gln) + L-Glutamate + H+ + Phosphate in the cytosol. Glutamyl-tRNA(Gln) amidotransferase (EC 6.3.5.7), encoded by gatB and ABAYE0698 and ABAYE0699.
- ATP C10H12N5O13P3 + L-Glutamine + TRNA(Gln) → AMP C10H12N5O7P + L-Glutaminyl-tRNA(Gln) + Diphosphate in the cytosol. Glutaminyl-tRNA synthetase (EC 6.1.1.18), encoded by ABAYE1455.
- L-Glutamine + H2O → L-Glutamate + Ammonium in the cytosol. Glutaminase (EC 1.4.1.13, 1.4.7.1, 3.5.1.2), encoded by ABAYE2832 or ABAYE2188.
- 2-Oxoglutarate + L-Glutamine + H+ + NADH → 2 L-Glutamate + NAD+ in the cytosol. Glutamate synthase  NADH2 (EC 1.4.1.14), encoded by ABAYE0298 and ABAYE0299.

Subsystem: Glutamate metabolism